One subsystem of Lactobacillus plantarum strain FlyG8.1.1 (Tjmoutinho/Lactobacillus), a genome-scale metabolic model of Lactiplantibacillus plantarum: 8 reactions and 8 genes.
The model file names no subsystems; reactions are grouped by the subsystem or pathway that their identifiers have in BiGG, VMH, KEGG or MetaCyc, so a group may be only a fragment of its pathway.

1. (R)-Glycerate:NAD+ oxidoreductase, EC 1.1.1.60
   NAD + Glycerate ⇌ NADH + H+ + Tartronate semialdehyde  (cytosol)
   Genes: 1590_._604_._peg_._2092 or 1590_._604_._peg_._2092

2. (R)-Glycerate:NADP+ oxidoreductase, EC 1.1.1.60
   NADP + Glycerate ⇌ NADPH + H+ + Tartronate semialdehyde  (cytosol)
   Genes: 1590_._604_._peg_._2092 or 1590_._604_._peg_._2092

3. (R,R)-tartrate hydro-lyase (oxaloacetate-forming), EC 4.2.1.32
   Tartrate → H2O + Oxaloacetate  (cytosol)
   Genes: 1590_._604_._peg_._1375 or 1590_._604_._peg_._1376

4. Glycolate:NADP+ oxidoreductase, EC 1.1.1.26, 1.1.1.79
   NADP + Glycolate ⇌ NADPH + Glyoxalate + H+  (cytosol)
   Genes: 1590_._604_._peg_._624 and 1590_._604_._peg_._624

5. Glycolate:NAD+ oxidoreductase, EC 1.1.1.26, 1.1.1.29, 1.1.99.14
   NAD + Glycolate ⇌ NADH + Glyoxalate + H+  (cytosol)
   Genes: (1590_._604_._peg_._624 and 1590_._604_._peg_._624) or 1590_._604_._peg_._624

6. 4-hydroxy-2-oxoglutarate glyoxylate-lyase (pyruvate-forming), EC 4.1.3.16, 4.1.3.42
   4-Hydroxy-2-oxoglutarate ⇌ Pyruvate + Glyoxalate  (cytosol)
   Genes: (1590_._604_._peg_._1063 and 1590_._604_._peg_._1063) or 1590_._604_._peg_._1063

7. glycine synthase, EC 1.4.4.2, 1.8.1.4, 2.1.2.10
   NAD + Glycine + Tetrahydrofolate ⇌ NADH + CO2 + NH3 + 5-10-Methylenetetrahydrofolate  (cytosol)
   Genes: 1590_._604_._peg_._3141 or 1590_._604_._peg_._3142

8. hydroxypyruvate carboxy-lyase (glycolaldehyde-forming), EC 4.1.1.40
   H+ + Hydroxypyruvate ⇌ CO2 + Glycolaldehyde  (cytosol)
   Genes: 1590_._604_._peg_._3354

Subsystem: Glyoxylate and dicarboxylate metabolism